A KEGG organism pathway
Organism: Escherichia sp. F1 (Prokaryotes > Bacteria > Enterobacteria > Escherichia)
Projected from a reference pathway through KEGG orthologs, so not all of it need apply to this organism.
Only part of this genome's gene assignments is listed here.

## Reaction sequence 1
Step 1: L-Aspartate => 4-Phospho-L-aspartate. ATP + L-Aspartate <=> ADP + 4-Phospho-L-aspartate (R00480, EC 2.7.2.4). Catalysed by aspartate kinase: lysC (ACK8NJ_22150); bifunctional aspartokinase / homoserine dehydrogenase 1: thrA (ACK8NJ_19855).
Step 2: 4-Phospho-L-aspartate => L-Aspartate 4-semialdehyde. L-Aspartate 4-semialdehyde + Orthophosphate + NADP+ <=> 4-Phospho-L-aspartate + NADPH + H+ (R02291, EC 1.2.1.11). Catalysed by aspartate-semialdehyde dehydrogenase: asd (ACK8NJ_01465).
Step 3: L-Aspartate 4-semialdehyde <=> L-Homoserine. L-Homoserine + NAD+ <=> L-Aspartate 4-semialdehyde + NADH + H+ (R01773, EC 1.1.1.3). Catalysed by bifunctional aspartokinase / homoserine dehydrogenase 1: thrA. Alternatively: L-Homoserine + NADP+ <=> L-Aspartate 4-semialdehyde + NADPH + H+ (R01775, EC 1.1.1.3). Catalysed by bifunctional aspartokinase / homoserine dehydrogenase 1: thrA.
Step 4: L-Homoserine => O-Phospho-L-homoserine. ATP + L-Homoserine <=> ADP + O-Phospho-L-homoserine (R01771, EC 2.7.1.39). Catalysed by homoserine kinase: thrB (ACK8NJ_19850).
Step 5: O-Phospho-L-homoserine => L-Threonine. O-Phospho-L-homoserine + H2O <=> L-Threonine + Orthophosphate (R01466, EC 4.2.3.1). Catalysed by threonine synthase: thrC (ACK8NJ_19845).

## Reaction sequence 2
Step 1: 3-Phospho-D-glycerate <=> 3-Phosphonooxypyruvate. 3-Phospho-D-glycerate + NAD+ <=> 3-Phosphonooxypyruvate + NADH + H+ (R01513, EC 1.1.1.95). Catalysed by D-3-phosphoglycerate dehydrogenase / 2-oxoglutarate reductase: serA (ACK8NJ_04340).
Step 2: 3-Phosphonooxypyruvate <=> O-Phospho-L-serine. O-Phospho-L-serine + 2-Oxoglutarate <=> 3-Phosphonooxypyruvate + L-Glutamate (R04173, EC 2.6.1.52). Catalysed by phosphoserine aminotransferase: serC (ACK8NJ_15340).
Step 3: O-Phospho-L-serine => L-Serine. O-Phospho-L-serine + H2O <=> L-Serine + Orthophosphate (R00582, EC 3.1.3.3). Catalysed by phosphoserine phosphatase: serB (ACK8NJ_19970).

## Reaction sequence 3
Step 1: Choline => Betaine aldehyde. Choline + Acceptor <=> Betaine aldehyde + Reduced acceptor (R01025, EC 1.1.99.1). Catalysed by choline dehydrogenase: betA (ACK8NJ_18210).
Step 2: Betaine aldehyde => Betaine. Betaine aldehyde + NAD+ + H2O <=> Betaine + NADH + 2 H+ (R02565, EC 1.2.1.8). Catalysed by betaine-aldehyde dehydrogenase: betB (ACK8NJ_18205). Alternatively: Betaine aldehyde + NADP+ + H2O <=> Betaine + NADPH + 2 H+ (R02566, EC 1.2.1.8). Catalysed by betaine-aldehyde dehydrogenase: betB.

## Reaction sequence 4
Step 1: Glycine + Lipoylprotein <=> [Protein]-S8-aminomethyldihydrolipoyllysine + CO2 (R03425, EC 1.4.4.2). Catalysed by glycine cleavage system P protein (glycine dehydrogenase): gcvP (ACK8NJ_04400).
Step 2: [Protein]-S8-aminomethyldihydrolipoyllysine + Tetrahydrofolate <=> Dihydrolipoylprotein + 5,10-Methylenetetrahydrofolate + Ammonia (R04125, EC 2.1.2.10). Catalysed by glycine cleavage system T protein (aminomethyltransferase): gcvT (ACK8NJ_04390).
Step 3: Dihydrolipoylprotein => Lipoylprotein. Dihydrolipoylprotein + NAD+ <=> Lipoylprotein + NADH + H+ (R03815, EC 1.8.1.4). Catalysed by dihydrolipoyl dehydrogenase: lpdA (ACK8NJ_19275).
Step 4: From the substrate of step 2: Glycine + Tetrahydrofolate => Ammonia + 5,10-Methylenetetrahydrofolate. Glycine + Tetrahydrofolate + NAD+ <=> 5,10-Methylenetetrahydrofolate + Ammonia + CO2 + NADH + H+ (R01221, EC 1.4.1.27). Catalysed by glycine cleavage system P protein (glycine dehydrogenase): gcvP; dihydrolipoyl dehydrogenase: lpdA; glycine cleavage system T protein (aminomethyltransferase): gcvT; glycine cleavage system H protein: gcvH (ACK8NJ_04395).

## Further reactions
  Glycine <=> L-Serine. 5,10-Methylenetetrahydrofolate + Glycine + H2O <=> Tetrahydrofolate + L-Serine (R00945, EC 2.1.2.1). Catalysed by glycine hydroxymethyltransferase: glyA (ACK8NJ_06060).
  L-Serine => Pyruvate. L-Serine <=> Pyruvate + Ammonia (R00220, EC 4.3.1.19). Catalysed by threonine dehydratase: tdcB (ACK8NJ_02995), ilvA (ACK8NJ_23435).
  L-Threonine <=> Glycine. L-Threonine <=> Glycine + Acetaldehyde (R00751, EC 4.1.2.48). Catalysed by threonine aldolase: ltaE (ACK8NJ_15535).
  Glycine <=> L-2-Amino-3-oxobutanoic acid. Acetyl-CoA + Glycine <=> CoA + L-2-Amino-3-oxobutanoic acid (R00371, EC 2.3.1.29). Catalysed by glycine C-acetyltransferase: kbl (ACK8NJ_00485).
  Glycine <=> L-Allothreonine. L-Allothreonine <=> Glycine + Acetaldehyde (R06171, EC 4.1.2.48). Catalysed by threonine aldolase: ltaE.
  L-Allothreonine => L-2-Amino-3-oxobutanoic acid. L-Allothreonine + NADP+ <=> L-2-Amino-3-oxobutanoic acid + NADPH + H+ (R10851, EC 1.1.1.381). Catalysed by 3-hydroxy acid dehydrogenase / malonic semialdehyde reductase: ydfG (ACK8NJ_11410).
  L-Threonine => 2-Oxobutanoate. L-Threonine <=> 2-Oxobutanoate + Ammonia (R00996, EC 4.3.1.19). Catalysed by threonine dehydratase: tdcB, ilvA.
  L-Threonine => L-2-Amino-3-oxobutanoic acid. L-Threonine + NAD+ <=> L-2-Amino-3-oxobutanoic acid + NADH + H+ (R01465, EC 1.1.1.103). Catalysed by threonine 3-dehydrogenase: tdh (ACK8NJ_00490).
  L-Serine <=> D-Serine (R00589, EC 5.1.1.10). Catalysed by amino-acid racemase: ygeA (ACK8NJ_04795).
  D-Serine <=> Pyruvate. D-Serine <=> Pyruvate + Ammonia (R00221, EC 4.3.1.18). Catalysed by D-serine dehydratase: dsdA (ACK8NJ_06990).
  L-Serine => Phosphatidylserine. CDP-diacylglycerol + L-Serine <=> CMP + Phosphatidylserine (R01800, EC 2.7.8.8). Catalysed by CDP-diacylglycerol---serine O-phosphatidyltransferase: pssA (ACK8NJ_05880).
  L-Serine => L-Tryptophan. L-Serine + Indoleglycerol phosphate <=> L-Tryptophan + D-Glyceraldehyde 3-phosphate + H2O (R02722, EC 4.2.1.20). Catalysed by tryptophan synthase alpha chain: trpA (ACK8NJ_13145).
  D-Glycerate <=> Hydroxypyruvate. D-Glycerate + NAD+ <=> Hydroxypyruvate + NADH + H+ (R01388, EC 1.1.1.81). Catalysed by glyoxylate/hydroxypyruvate/2-ketogluconate reductase: ghrB (ACK8NJ_00810); glyoxylate/hydroxypyruvate reductase: ghrA (ACK8NJ_14565).
  D-Glycerate <=> Hydroxypyruvate. D-Glycerate + NADP+ <=> Hydroxypyruvate + NADPH + H+ (R01392, EC 1.1.1.79, 1.1.1.81). Catalysed by glyoxylate/hydroxypyruvate/2-ketogluconate reductase: ghrB; glyoxylate/hydroxypyruvate reductase: ghrA.
  D-Glycerate => 2-Phospho-D-glycerate. D-Glycerate + ATP <=> 2-Phospho-D-glycerate + ADP (R08572, EC 2.7.1.165). Catalysed by glycerate 2-kinase: garK (ACK8NJ_02965), glxK (ACK8NJ_17160).
  2-Phospho-D-glycerate <=> 3-Phospho-D-glycerate (R01518, EC 5.4.2.11, 5.4.2.12). Catalysed by 2,3-bisphosphoglycerate-dependent phosphoglycerate mutase: gpmA (ACK8NJ_16125); 2,3-bisphosphoglycerate-independent phosphoglycerate mutase: gpmM (ACK8NJ_00510); 2,3-bisphosphoglycerate-dependent phosphoglycerate mutase: gpmB (ACK8NJ_19905).

Name of this pathway: Glycine, serine and threonine metabolism - Escherichia sp. F1
KEGG pathway esf00260
Class: Metabolism > Amino acid metabolism

Serine is derived from 3-phospho-D-glycerate, an intermediate of glycolysis, and glycine is derived from serine. Threonine is an essential amino acid, which animals cannot synthesize. In bacteria and plants, threonine is derived from aspartate.

## Modules complete in this genome
  Serine biosynthesis, glycerate-3P => serine (M00020)
  Threonine biosynthesis, aspartate => homoserine => threonine (M00018)
  Betaine biosynthesis, choline => betaine (M00555)
  Glycine cleavage system (M00621)
